# Sulfur relay system - Shigella flexneri 2003036
KEGG pathway sfn04122
Organism: Shigella flexneri 2003036 (Prokaryotes > Bacteria > Enterobacteria > Shigella)
Derived from the reference map by orthology, which does not show that the pathway is active here.
Class: Genetic Information Processing > Folding, sorting and degradation

Interactions and regulation (reference wiring, genes placed by orthology)
  Key: -> activation, -| inhibition, => induced expression, =| repressed expression, --- binding, -+- dissociation, ..> indirect effect, -/- lost interaction, ... state change.
  SFy_3663 [iscS] -> SFy_4961 [tusA]
  SFy_4961 [tusA] -> SFy_4784 [tusD]
  SFy_4784 [tusD] -> SFy_4783 [tusC]; SFy_1326 [tusE]
  SFy_1326 [tusE] -> SFy_1664 [mnmA] (binding/association)
  SFy_0995 [moaD] --- SFy_1055 [moeB]
  SFy_0995 [moaD] -> SFy_0997 [MOCS2B]
  SFy_2098 [ynjE] is linked to SFy_3663 [iscS] (relation type not given)
  SFy_3663 [iscS] -> SFy_1055 [moeB]
  SFy_4782 [tusB] -> SFy_4783 [tusC]
  SFy_3663 [iscS] -> SFy_0449 [thiI]
  SFy_0449 [thiI] --- SFy_5821 [thiF]
  SFy_5820 [thiS] -> SFy_5821 [thiF]

Genes
  SFy_1664: tRNA-uridine 2-sulfurtransferase [K00566; EC 2.8.1.13]
  SFy_5821: sulfur carrier protein ThiS adenylyltransferase [K03148; EC 2.7.7.73]
  SFy_0449: tRNA uracil 4-sulfurtransferase [K03151; EC 2.8.1.4]
  SFy_5820: sulfur carrier protein [K03154]
  SFy_0997: molybdopterin synthase catalytic subunit [K03635; EC 2.8.1.12]
  SFy_0995: sulfur-carrier protein [K03636]
  SFy_0994: cyclic pyranopterin monophosphate synthase [K03637; EC 4.6.1.17]
  SFy_0992: molybdopterin adenylyltransferase [K03638; EC 2.7.7.75]
  SFy_0991: GTP 3',8-cyclase [K03639; EC 4.1.99.22]
  SFy_0011: molybdopterin adenylyltransferase [K03831; EC 2.7.7.75]
  SFy_4961: tRNA 2-thiouridine synthesizing protein A [K04085; EC 2.8.1.-]
  SFy_3663: YfhO [K04487; EC 2.8.1.7]
  SFy_4784: tRNA 2-thiouridine synthesizing protein D [K07235; EC 2.8.1.-]
  SFy_4783: tRNA 2-thiouridine synthesizing protein C [K07236]
  SFy_4782: tRNA 2-thiouridine synthesizing protein B [K07237]
  SFy_1326: tRNA 2-thiouridine synthesizing protein E [K11179; EC 2.8.1.-]
  SFy_2098: molybdopterin synthase sulfurtransferase [K21028; EC 2.8.1.11]
  SFy_1055: molybdopterin-synthase adenylyltransferase [K21029; EC 2.7.7.80]
